MetaCyc:TCA cycle variation V (plant) in an organism or community that the file does not name
Subsystem of Model Exported from COBRA Toolbox (emilpaulitz/PCM), a genome-scale metabolic model of an organism or community that the file does not name. It holds 7 reactions and 2 genes.

- NAD+ + Malate <=> NADH + Oxaloacetate + H+, proton in the chloroplast. (S)-malate:NAD+ oxidoreductase (EC 1.1.1.37), encoded by ATTul_0_3G42780.
- H2O, water + [FA0705] CoA 2:0 [Acetyl coenzyme A] + Oxaloacetate => CoA + H+, proton + Citrate in the chloroplast. acetyl-CoA:oxaloacetate C-acetyltransferase (thioester-hydrolysing) (EC 2.3.3.1, 2.3.3.3, 2.3.3.5, 2.3.3.16), no gene assigned.
- Citrate <=> H2O, water + cis-Aconitate in the chloroplast. citrate hydro-lyase (cis-aconitate-forming) (EC 4.2.1.3), encoded by ATTul_0_2G13810.
- Malate <=> H2O, water + Fumarate in the chloroplast. (S)-malate hydro-lyase (fumarate-forming) (EC 4.2.1.2), no gene assigned. Imported from aragem model, gpr from Uniprot
- NAD+ + Malate => NADH + CO2, carbon dioxide + Pyruvate in the chloroplast. (S)-malate:NAD+ oxidoreductase (decarboxylating) (EC 1.1.1.38, 1.1.1.39), no gene assigned. Imported from aragem model, gpr from Uniprot
- NAD+ + CoA + Pyruvate => NADH + CO2, carbon dioxide + [FA0705] CoA 2:0 [Acetyl coenzyme A] in the chloroplast. pyruvate:NAD+ 2-oxidoreductase (CoA-acetylating); (EC 1.2.1.104), no gene assigned. Imported from aragem model, gpr from Uniprot
- NAD+ + CoA + alpha-Ketoglutarate, 2-Oxoglutarate => NADH + CO2, carbon dioxide + Succinyl-CoA in the chloroplast. 2-oxoglutarate:NAD+ 2-oxidoreductase (CoA-succinylating); (EC 1.2.1.105), no gene assigned. Evidence and GPR from Uniprot or BRENDA

Genes: ATTul_0_3G42780, ATTul_0_2G13810